MEint10152 (celawson87/reverseEcology): Carbon fixation in photosynthetic organisms
Organism: an organism or community that the file does not name
3 reactions and 4 genes.
The model file names no subsystems; reactions are grouped by the subsystem or pathway that their identifiers have in BiGG, VMH, KEGG or MetaCyc, so a group may be only a fragment of its pathway.

reaction | equation | compartment | EC | gene rule | PMID
rxn00785_c: D-Fructose 6-phosphate:D-glyceraldehyde-3-phosphate glycolaldehyde | Glyceraldehyde3-phosphate + D-fructose-6-phosphate <=> D-Xylulose5-phosphate + D-Erythrose4-phosphate | cytosol | 2.2.1.1 | MEint10152_CDS_2897 | -
rxn01334_c: Sedoheptulose 1,7-bisphosphate D-glyceraldehyde-3-phosphate-lyase | Sedoheptulose 1,7-bisphosphate <=> D-Erythrose4-phosphate + Glycerone-phosphate | cytosol | 4.1.2.-, 4.1.2.13 | MEint10152_CDS_3355 or MEint10152_CDS_4040 | -
rxn00548_c: D-Fructose-6-phosphate D-erythrose-4-phosphate-lyase | H+ + D-fructose-6-phosphate + Phosphate => D-Erythrose4-phosphate + Acetylphosphate + H2O | cytosol | 4.1.2.22 | MEint10152_CDS_2040 | -

Genes: MEint10152_CDS_2897, MEint10152_CDS_3355, MEint10152_CDS_4040, MEint10152_CDS_2040